One subsystem of Mus musculus (SchroederLabWSU/ecMMU1868-TPS), a genome-scale metabolic model of Mus musculus: 74 reactions and 29 genes.

reaction | equation | compartment | EC | gene rule | PMID
Aminoacetone:oxygen oxidoreductase(deaminating)(flavin-containing) | Ammonioacetone + Water + Oxygen + 10.3048 prot_A2A4I8 => Hydrogen Peroxide + Methylglyoxal + Ammonium | cytoplasm | 1.4.3.21, 1.4.3.4, 1.4.3.6 | Aoc3 | -
Choline dehydrogenase | Choline + Nicotinamide Adenine Dinucleotide + 0.113939 prot_Q8BJ64 => Betaine Aldehyde + Proton + Nicotinamide Adenine Dinucleotide - Reduced | cytoplasm | 1.1.1.1 | Chdh | -
Betaine-aldehyde dehydrogenase | Betaine Aldehyde + Water + Nicotinamide Adenine Dinucleotide + 0.340354 prot_E9Q1G1 => Glycine Betaine + 2 Proton + Nicotinamide Adenine Dinucleotide - Reduced | cytoplasm | 1.2.1.8 | Aldh7a1 | -
Betaine-aldehyde dehydrogenase (reversible) | Glycine Betaine + 2 Proton + Nicotinamide Adenine Dinucleotide - Reduced + 0.0135648 prot_E9Q1G1 => Betaine Aldehyde + Water + Nicotinamide Adenine Dinucleotide | cytoplasm | 1.2.1.8 | Aldh7a1 | -
Betaine-aldehyde dehydrogenase | Betaine Aldehyde + Water + Nicotinamide Adenine Dinucleotide Phosphate + 0.340354 prot_E9Q1G1 => Glycine Betaine + 2 Proton + Nicotinamide Adenine Dinucleotide Phosphate - Reduced | cytoplasm | 1.2.1.8 | Aldh7a1 | -
Betaine-aldehyde dehydrogenase (reversible) | Glycine Betaine + 2 Proton + Nicotinamide Adenine Dinucleotide Phosphate - Reduced + 0.0135648 prot_E9Q1G1 => Betaine Aldehyde + Water + Nicotinamide Adenine Dinucleotide Phosphate | cytoplasm | 1.2.1.8 | Aldh7a1 | -
Betaine-homocysteine S-methyltransferase | Glycine Betaine + L-Homocysteine + 29.1462 prot_Q91WS4 => N,N-Dimethylglycine + L-Methionine | cytoplasm | 2.1.1.5 | Bhmt2 | -
N, N-Dimethylglycine:Electron-Transfer Flavoprotein Oxidoreductase (Demethylating) (reversible) | N,N-Dimethylglycine + Water + Nicotinamide Adenine Dinucleotide Phosphate + 0.0297464 prot_D3Z443 => Formaldehyde + Proton + Nicotinamide Adenine Dinucleotide Phosphate - Reduced + Sarcosine | cytoplasm | - | Pdpr | -
N, N-Dimethylglycine:Electron-Transfer Flavoprotein Oxidoreductase (Demethylating) | Formaldehyde + Proton + Nicotinamide Adenine Dinucleotide Phosphate - Reduced + 0.161722 prot_D3Z443 + Sarcosine => N,N-Dimethylglycine + Water + Nicotinamide Adenine Dinucleotide Phosphate | cytoplasm | - | Pdpr | -
N, N-Dimethylglycine:Electron-Transfer Flavoprotein Oxidoreductase (Demethylating) (reversible) | N,N-Dimethylglycine + Water + Nicotinamide Adenine Dinucleotide Phosphate + 90.025 prot_Q5EBH4 => Formaldehyde + Proton + Nicotinamide Adenine Dinucleotide Phosphate - Reduced + Sarcosine | cytoplasm | - | Dmgdh | -
N, N-Dimethylglycine:Electron-Transfer Flavoprotein Oxidoreductase (Demethylating) | Formaldehyde + Proton + Nicotinamide Adenine Dinucleotide Phosphate - Reduced + 90.025 prot_Q5EBH4 + Sarcosine => N,N-Dimethylglycine + Water + Nicotinamide Adenine Dinucleotide Phosphate | cytoplasm | - | Dmgdh | -
Betaine-homocysteine S-methyltransferase | Glycine Betaine + L-Homocysteine + 330.842 prot_O35490 => N,N-Dimethylglycine + L-Methionine | cytoplasm | 2.1.1.5 | Bhmt | -
Choline dehydrogenase (FAD acceptor), mitochondrial | Choline [mitochondrion] + Flavin Adenine Dinucleotide Oxidized [mitochondrion] + 0.113939 prot_Q8BJ64 [cytoplasm] => Betaine Aldehyde [mitochondrion] + Flavin Adenine Dinucleotide Reduced [mitochondrion] | several | 1.1.99.1 | Chdh | -
Betaine-aldehyde dehydrogenase, mitochondrial | Betaine Aldehyde [mitochondrion] + Water [mitochondrion] + Nicotinamide Adenine Dinucleotide [mitochondrion] + 0.910841 prot_standard [cytoplasm] => Glycine Betaine [mitochondrion] + 2 Proton [mitochondrion] + Nicotinamide Adenine Dinucleotide - Reduced [mitochondrion] | several | 1.2.1.8 | - | -
Dimethylglycine dehydrogenase, mitochondrial | N,N-Dimethylglycine [mitochondrion] + Flavin Adenine Dinucleotide Oxidized [mitochondrion] + Water [mitochondrion] + 90.025 prot_Q5EBH4 [cytoplasm] => Flavin Adenine Dinucleotide Reduced [mitochondrion] + Formaldehyde [mitochondrion] + Sarcosine [mitochondrion] | several | - | Dmgdh | -
Glycolate oxidase | Glycolate + Oxygen + 0.365037 prot_Q3UEE8 => Glyoxylate + Hydrogen Peroxide | cytoplasm | 1.1.3.15 | Hao1 | -
Glycolate oxidase | Glycolate + Oxygen + 0.344311 prot_Q3UNU6 => Glyoxylate + Hydrogen Peroxide | cytoplasm | 1.1.3.15 | Hao2 | -
Homoserine kinase | Adenosine Triphosphate + L-Homoserine + 0.910841 prot_standard => Adenosine Diphosphate + Proton + O-Phosphonato-L-Homoserine | cytoplasm | 2.7.1.39 | - | -
Threonine synthase | Water + O-Phosphonato-L-Homoserine + 1.22601 prot_Q8K395 => Orthophosphate + L-Threonine | cytoplasm | 4.2.3.1 | Thnsl1 | -
Threonine aldolase | 0.910841 prot_standard + L-Threonine => Acetaldehyde + Glycine | cytoplasm | 4.1.2.48, 4.1.2.5 | - | -
Glycine hydroxymethyltransferase, reversible (reversible) | Glycine + Water + 5,10-Methylenetetrahydrofolate + 215.777 prot_G3UZZ9 => L-Serine + 5,6,7,8-Tetrahydrofolate | cytoplasm | 2.1.2.1 | Shmt1 | -
Glycine hydroxymethyltransferase, reversible | 17.5141 prot_G3UZZ9 + L-Serine + 5,6,7,8-Tetrahydrofolate => Glycine + Water + 5,10-Methylenetetrahydrofolate | cytoplasm | 2.1.2.1 | Shmt1 | -
Glycine N-methyltransferase | S-Adenosyl-L-Methionine + Glycine + 0.174668 prot_Q5I0T9 => S-Adenosyl-L-Homocysteine + Proton + Sarcosine | cytoplasm | 2.1.1.156, 2.1.1.162, 2.1.1.20 | Gnmt | -
Formation of Hexanoyl-Glycine | Glycine + Hexanoyl Coenzyme A (N-C6:0Coenzyme A) + 2.9599 prot_Q91XE0 => Coenzyme A + Proton + Hexanoyl-Glycine | cytoplasm | - | Glyat | -
Formation of Suberyl-Glycine | Glycine + 2.9599 prot_Q91XE0 + Suberyl Coenzyme A => Coenzyme A + Proton + Suberyl-Glycine | cytoplasm | - | Glyat | -
L-Serine hydro-lyase | 0.743194 prot_D3Z221 + L-Serine => 2-Aminoacrylic Acid + Water | cytoplasm | 4.3.1.17 | Sds | -
2-Aminoacrylate hydrolysis | 2-Aminoacrylic Acid + Water + 0.0958961 prot_D3Z221 => Ammonium + Pyruvate | cytoplasm | 4.3.1.17 | Sds | -
Serine-pyruvate aminotransferase | 35.4259 prot_O35423 + Pyruvate + L-Serine => L-Alanine + 3-Hydroxypyruvate | cytoplasm | 2.6.1.51 | Agxt | -
L-threonine deaminase | 0.283122 prot_D3Z221 + L-Threonine => 2-Oxobutanoate + Ammonium | cytoplasm | 4.3.1.19 | Sds | -
2-Oxobutanoate dehydrogenase, cytosolic | 2-Oxobutanoate + Coenzyme A + Nicotinamide Adenine Dinucleotide + 0.910841 prot_standard => Carbon Dioxide + Nicotinamide Adenine Dinucleotide - Reduced + Propanoyl Coenzyme A | cytoplasm | - | - | -
L-threonine deaminase | 1.74262 prot_D3Z0F6 + L-Threonine => 2-Oxobutanoate + Ammonium | cytoplasm | 4.3.1.19 | Sdsl | -
Phosphoglycerate dehydrogenase | 3-Phospho-D-Glycerate + Nicotinamide Adenine Dinucleotide + 0.2822 prot_F6ZSB7 => 3-Phosphonatooxypyruvate + Proton + Nicotinamide Adenine Dinucleotide - Reduced | cytoplasm | 1.1.1.95 | Phgdh | -
Phosphoserine transaminase | 3-Phosphonatooxypyruvate + L-Glutamate + 4.48193 prot_Q3U6K9 => 2-Oxoglutarate + O-Phospho-L-Serine | cytoplasm | 2.6.1.52 | Psat1 | -
Phosphoserine phosphatase (L-serine) | Water + 1.91987 prot_A0A0J9YVH9 + O-Phospho-L-Serine => Orthophosphate + L-Serine | cytoplasm | 3.1.3.3 | Psph | -
Sarcosine oxidase, peroxisomal | Water [peroxisome] + Oxygen [peroxisome] + 0.120591 prot_Q3UEJ8 [cytoplasm] + Sarcosine [peroxisome] => Formaldehyde [peroxisome] + Glycine [peroxisome] + Hydrogen Peroxide [peroxisome] | several | 1.5.3.1 | Pipox | -
Glycine oxidase, perixosomal | Glycine [peroxisome] + Water [peroxisome] + Oxygen [peroxisome] + 0.910841 prot_standard [cytoplasm] => Glyoxylate [peroxisome] + Hydrogen Peroxide [peroxisome] + Ammonium [peroxisome] | several | 1.4.3.19, 1.4.3.3 | - | -
Serine-pyruvate aminotransferase (irreversible), peroxisomal | 35.4259 prot_O35423 [cytoplasm] + Pyruvate [peroxisome] + L-Serine [peroxisome] => L-Alanine [peroxisome] + 3-Hydroxypyruvate [peroxisome] | several | 2.6.1.51 | Agxt | -
Acetylation of Homoserine | Acetyl Coenzyme A [mitochondrion] + L-Homoserine [mitochondrion] + 0.910841 prot_standard [cytoplasm] => Acetylhomoserine [mitochondrion] + Coenzyme A [mitochondrion] + Proton [mitochondrion] | several | - | - | -
5 aminolevulinate synthase | Glycine [mitochondrion] + Proton [mitochondrion] + 19.551 prot_A2AFM0 [cytoplasm] + Succinyl Coenzyme A [mitochondrion] => 5-Amino-4-Oxopentanoate [mitochondrion] + Carbon Dioxide [mitochondrion] + Coenzyme A [mitochondrion] | several | 2.3.1.37 | Alas2 | -
5 aminolevulinate synthase | Glycine [mitochondrion] + Proton [mitochondrion] + 0.713231 prot_O88986 [cytoplasm] + Succinyl Coenzyme A [mitochondrion] => 5-Amino-4-Oxopentanoate [mitochondrion] + Carbon Dioxide [mitochondrion] + Coenzyme A [mitochondrion] | several | 2.3.1.37 | Gcat | -
5 aminolevulinate synthase | Glycine [mitochondrion] + Proton [mitochondrion] + 21.4251 prot_A0A0R4J0X2 [cytoplasm] + Succinyl Coenzyme A [mitochondrion] => 5-Amino-4-Oxopentanoate [mitochondrion] + Carbon Dioxide [mitochondrion] + Coenzyme A [mitochondrion] | several | 2.3.1.37 | Alas1 | -
L-2-amino-3-oxobutanoate decarboxylation, mitochondrial  (spontaneous) | L-2-Amino-3-Oxobutanoic Acid + Proton => Ammonioacetone + Carbon Dioxide | mitochondrion | 1.1.1.381 | - | -
Glycine cleavage complex  lipoamide   mitochondrial | Glycine [mitochondrion] + Proton [mitochondrion] + Lipoamide [mitochondrion] + 0.0188362 prot_A2RSW6 [cytoplasm] + 0.0233689 prot_Q3TIE8 [cytoplasm] + 0.0484455 prot_Q8BJQ7 [cytoplasm] + 0.0079768 prot_Q91WK5 [cytoplasm] => S-Aminomethyldihydrolipoamide [mitochondrion] + Carbon Dioxide [mitochondrion] | several | 1.4.4.2 | Amt and Dld and Gldc and Gcsh | -
Glycine cleavage complex  lipoamide   mitochondrial (reversible) | S-Aminomethyldihydrolipoamide [mitochondrion] + Carbon Dioxide [mitochondrion] + 0.0135981 prot_A2RSW6 [cytoplasm] + 0.0168703 prot_Q3TIE8 [cytoplasm] + 0.0349734 prot_Q8BJQ7 [cytoplasm] + 0.00575856 prot_Q91WK5 [cytoplasm] => Glycine [mitochondrion] + Proton [mitochondrion] + Lipoamide [mitochondrion] | several | 1.4.4.2 | Amt and Dld and Gldc and Gcsh | -
Glycine cleavage complex  lipoylprotein   mitochondrial | Glycine [mitochondrion] + Proton [mitochondrion] + Lipoylprotein [mitochondrion] + 0.0135981 prot_A2RSW6 [cytoplasm] + 0.0168703 prot_Q3TIE8 [cytoplasm] + 0.0349734 prot_Q8BJQ7 [cytoplasm] + 0.00575856 prot_Q91WK5 [cytoplasm] => S-Aminomethyldihydrolipoylprotein [mitochondrion] + Carbon Dioxide [mitochondrion] | several | 1.4.4.2 | Amt and Dld and Gldc and Gcsh | -
Glycine cleavage complex  lipoylprotein   mitochondrial (reversible) | S-Aminomethyldihydrolipoylprotein [mitochondrion] + Carbon Dioxide [mitochondrion] + 0.0135981 prot_A2RSW6 [cytoplasm] + 0.0168703 prot_Q3TIE8 [cytoplasm] + 0.0349734 prot_Q8BJQ7 [cytoplasm] + 0.00575856 prot_Q91WK5 [cytoplasm] => Glycine [mitochondrion] + Proton [mitochondrion] + Lipoylprotein [mitochondrion] | several | 1.4.4.2 | Amt and Dld and Gldc and Gcsh | -
Glycine hydroxymethyltransferase  reversible  mitochondrial (reversible) | Glycine [mitochondrion] + Water [mitochondrion] + 5,10-Methylenetetrahydrofolate [mitochondrion] + 3.09772 prot_Q9CZN7 [cytoplasm] => L-Serine [mitochondrion] + 5,6,7,8-Tetrahydrofolate [mitochondrion] | several | 2.1.2.1 | Shmt2 | -
Glycine hydroxymethyltransferase  reversible  mitochondrial | 1.03257 prot_Q9CZN7 [cytoplasm] + L-Serine [mitochondrion] + 5,6,7,8-Tetrahydrofolate [mitochondrion] => Glycine [mitochondrion] + Water [mitochondrion] + 5,10-Methylenetetrahydrofolate [mitochondrion] | several | 2.1.2.1 | Shmt2 | -
Glycine hydroxymethyltransferase  reversible  mitochondrial (reversible) | Glycine [mitochondrion] + Water [mitochondrion] + 5,10-Methylenetetrahydrofolate [mitochondrion] + 215.777 prot_G3UZZ9 [cytoplasm] => L-Serine [mitochondrion] + 5,6,7,8-Tetrahydrofolate [mitochondrion] | several | 2.1.2.1 | Shmt1 | -
Glycine hydroxymethyltransferase  reversible  mitochondrial | 17.5141 prot_G3UZZ9 [cytoplasm] + L-Serine [mitochondrion] + 5,6,7,8-Tetrahydrofolate [mitochondrion] => Glycine [mitochondrion] + Water [mitochondrion] + 5,10-Methylenetetrahydrofolate [mitochondrion] | several | 2.1.2.1 | Shmt1 | -
Acetylation of Glycine | Acetyl Coenzyme A [mitochondrion] + Glycine [mitochondrion] + 0.910841 prot_standard [cytoplasm] => Acetyl-Glycine [mitochondrion] + Coenzyme A [mitochondrion] + Proton [mitochondrion] | several | - | - | -
Glycine C-acetyltransferase | Acetyl Coenzyme A [mitochondrion] + Glycine [mitochondrion] + 0.713231 prot_O88986 [cytoplasm] => L-2-Amino-3-Oxobutanoic Acid [mitochondrion] + Coenzyme A [mitochondrion] | several | 2.3.1.29, 2.3.1.37 | Gcat | -
Glycine C-acetyltransferase (reversible) | L-2-Amino-3-Oxobutanoic Acid [mitochondrion] + Coenzyme A [mitochondrion] + 0.713231 prot_O88986 [cytoplasm] => Acetyl Coenzyme A [mitochondrion] + Glycine [mitochondrion] | several | 2.3.1.29, 2.3.1.37 | Gcat | -
Acetylation of Threonine | Acetyl Coenzyme A [mitochondrion] + 0.910841 prot_standard [cytoplasm] + L-Threonine [mitochondrion] => Acetyl-Threonine [mitochondrion] + Coenzyme A [mitochondrion] + Proton [mitochondrion] | several | - | - | -
Formation of Propionyl-Glycine | Glycine [mitochondrion] + Propanoyl Coenzyme A [mitochondrion] + 2.9599 prot_Q91XE0 [cytoplasm] => Coenzyme A [mitochondrion] + Proton [mitochondrion] + Propionyl-Glycine [mitochondrion] | several | - | Glyat | -
Formation of Propionyl-Glycine (reversible) | Coenzyme A [mitochondrion] + Proton [mitochondrion] + Propionyl-Glycine [mitochondrion] + 0.631444 prot_Q91XE0 [cytoplasm] => Glycine [mitochondrion] + Propanoyl Coenzyme A [mitochondrion] | several | - | Glyat | -
Glycine N-Acyltransferase | 3-Methylbut-2-Enoyl Coenzyme A [mitochondrion] + Glycine [mitochondrion] + 2.9599 prot_Q91XE0 [cytoplasm] => 3-Methylcrotonoylglycine [mitochondrion] + Coenzyme A [mitochondrion] + Proton [mitochondrion] | several | - | Glyat | -
Glycine N-Acyltransferase (reversible) | 3-Methylcrotonoylglycine [mitochondrion] + Coenzyme A [mitochondrion] + Proton [mitochondrion] + 0.631444 prot_Q91XE0 [cytoplasm] => 3-Methylbut-2-Enoyl Coenzyme A [mitochondrion] + Glycine [mitochondrion] | several | - | Glyat | -
Glycine N-Acyltransferase | Glycine [mitochondrion] + Isovaleryl Coenzyme A [mitochondrion] + 2.9599 prot_Q91XE0 [cytoplasm] => Isovalerylglycine [mitochondrion] + Coenzyme A [mitochondrion] + Proton [mitochondrion] | several | 2.3.1.13 | Glyat | -
Glycine N-Acyltransferase (reversible) | Isovalerylglycine [mitochondrion] + Coenzyme A [mitochondrion] + Proton [mitochondrion] + 0.631444 prot_Q91XE0 [cytoplasm] => Glycine [mitochondrion] + Isovaleryl Coenzyme A [mitochondrion] | several | 2.3.1.13 | Glyat | -
Glycine N-Acyltransferase | 2-Methylbutanoyl Coenzyme A [mitochondrion] + Glycine [mitochondrion] + 2.9599 prot_Q91XE0 [cytoplasm] => 2-Methylbutyrylglycine [mitochondrion] + Coenzyme A [mitochondrion] + Proton [mitochondrion] | several | - | Glyat | -
Glycine N-Acyltransferase (reversible) | 2-Methylbutyrylglycine [mitochondrion] + Coenzyme A [mitochondrion] + Proton [mitochondrion] + 0.631444 prot_Q91XE0 [cytoplasm] => 2-Methylbutanoyl Coenzyme A [mitochondrion] + Glycine [mitochondrion] | several | - | Glyat | -
Glycine N-Acyltransferase | Glycine [mitochondrion] + Isobutyryl Coenzyme A [mitochondrion] + 2.9599 prot_Q91XE0 [cytoplasm] => Isobutyrylglycine [mitochondrion] + Coenzyme A [mitochondrion] + Proton [mitochondrion] | several | - | Glyat | -
Glycine N-Acyltransferase (reversible) | Isobutyrylglycine [mitochondrion] + Coenzyme A [mitochondrion] + Proton [mitochondrion] + 0.631444 prot_Q91XE0 [cytoplasm] => Glycine [mitochondrion] + Isobutyryl Coenzyme A [mitochondrion] | several | - | Glyat | -
Formation of Tiglylglycine | 2-Methylcrotonoyl Coenzyme A [mitochondrion] + Glycine [mitochondrion] + 2.9599 prot_Q91XE0 [cytoplasm] => Coenzyme A [mitochondrion] + Proton [mitochondrion] + Tiglyl Glycine [mitochondrion] | several | - | Glyat | -
Formation of Tiglylglycine (reversible) | Coenzyme A [mitochondrion] + Proton [mitochondrion] + 0.631444 prot_Q91XE0 [cytoplasm] + Tiglyl Glycine [mitochondrion] => 2-Methylcrotonoyl Coenzyme A [mitochondrion] + Glycine [mitochondrion] | several | - | Glyat | -
L-threonine 3-dehydrogenase, mitochondrial (reversible) | L-2-Amino-3-Oxobutanoic Acid [mitochondrion] + Proton [mitochondrion] + Nicotinamide Adenine Dinucleotide - Reduced [mitochondrion] + 0.243493 prot_Q8K3F7 [cytoplasm] => Nicotinamide Adenine Dinucleotide [mitochondrion] + L-Threonine [mitochondrion] | several | 1.1.1.103 | Tdh | -
L-threonine 3-dehydrogenase, mitochondrial | Nicotinamide Adenine Dinucleotide [mitochondrion] + 0.243493 prot_Q8K3F7 [cytoplasm] + L-Threonine [mitochondrion] => L-2-Amino-3-Oxobutanoic Acid [mitochondrion] + Proton [mitochondrion] + Nicotinamide Adenine Dinucleotide - Reduced [mitochondrion] | several | 1.1.1.103 | Tdh | -
Glycine cleavage system  lipoamide  irreversible  mitochondrial | S-Aminomethyldihydrolipoamide [mitochondrion] + 0.0135981 prot_A2RSW6 [cytoplasm] + 0.0168703 prot_Q3TIE8 [cytoplasm] + 0.0349734 prot_Q8BJQ7 [cytoplasm] + 0.00575856 prot_Q91WK5 [cytoplasm] + 5,6,7,8-Tetrahydrofolate [mitochondrion] => Dihydrolipoamide [mitochondrion] + 5,10-Methylenetetrahydrofolate [mitochondrion] + Ammonium [mitochondrion] | several | 2.1.2.10 | Amt and Dld and Gldc and Gcsh | -
Glycine cleavage complex  lipoamide   mitochondrial | Dihydrolipoamide [mitochondrion] + Nicotinamide Adenine Dinucleotide [mitochondrion] + 0.0135981 prot_A2RSW6 [cytoplasm] + 0.0168703 prot_Q3TIE8 [cytoplasm] + 0.0349734 prot_Q8BJQ7 [cytoplasm] + 0.00575856 prot_Q91WK5 [cytoplasm] => Proton [mitochondrion] + Lipoamide [mitochondrion] + Nicotinamide Adenine Dinucleotide - Reduced [mitochondrion] | several | 1.8.1.4 | Amt and Dld and Gldc and Gcsh | -
Glycine cleavage complex  lipoamide   mitochondrial (reversible) | Proton [mitochondrion] + Lipoamide [mitochondrion] + Nicotinamide Adenine Dinucleotide - Reduced [mitochondrion] + 0.0188362 prot_A2RSW6 [cytoplasm] + 0.0233689 prot_Q3TIE8 [cytoplasm] + 0.0484455 prot_Q8BJQ7 [cytoplasm] + 0.0079768 prot_Q91WK5 [cytoplasm] => Dihydrolipoamide [mitochondrion] + Nicotinamide Adenine Dinucleotide [mitochondrion] | several | 1.8.1.4 | Amt and Dld and Gldc and Gcsh | -
Glycine cleavage complex  lipoylprotein  irreversible  mitochondrial | S-Aminomethyldihydrolipoylprotein [mitochondrion] + 0.0135981 prot_A2RSW6 [cytoplasm] + 0.0168703 prot_Q3TIE8 [cytoplasm] + 0.0349734 prot_Q8BJQ7 [cytoplasm] + 0.00575856 prot_Q91WK5 [cytoplasm] + 5,6,7,8-Tetrahydrofolate [mitochondrion] => Dihydrolipolprotein [mitochondrion] + 5,10-Methylenetetrahydrofolate [mitochondrion] + Ammonium [mitochondrion] | several | 2.1.2.10 | Amt and Dld and Gldc and Gcsh | -
Glycine cleavage complex  lipoylprotein   mitochondrial | Dihydrolipolprotein [mitochondrion] + Nicotinamide Adenine Dinucleotide [mitochondrion] + 0.0135981 prot_A2RSW6 [cytoplasm] + 0.0168703 prot_Q3TIE8 [cytoplasm] + 0.0349734 prot_Q8BJQ7 [cytoplasm] + 0.00575856 prot_Q91WK5 [cytoplasm] => Proton [mitochondrion] + Lipoylprotein [mitochondrion] + Nicotinamide Adenine Dinucleotide - Reduced [mitochondrion] | several | 1.8.1.4 | Amt and Dld and Gldc and Gcsh | -
Glycine cleavage complex  lipoylprotein   mitochondrial (reversible) | Proton [mitochondrion] + Lipoylprotein [mitochondrion] + Nicotinamide Adenine Dinucleotide - Reduced [mitochondrion] + 0.0135981 prot_A2RSW6 [cytoplasm] + 0.0168703 prot_Q3TIE8 [cytoplasm] + 0.0349734 prot_Q8BJQ7 [cytoplasm] + 0.00575856 prot_Q91WK5 [cytoplasm] => Dihydrolipolprotein [mitochondrion] + Nicotinamide Adenine Dinucleotide [mitochondrion] | several | 1.8.1.4 | Amt and Dld and Gldc and Gcsh | -

Genes: Sds, Aoc3, Alas2, Gcat, Alas1, Aldh7a1, Bhmt2, Bhmt, Chdh, Dmgdh, Amt, Dld, Gldc, Gcsh, Shmt1, Shmt2, Hao1, Hao2, Gnmt, Glyat, Pdpr, Phgdh, Psat1, Psph, Tdh, Pipox, Agxt, Sdsl, Thnsl1

Subsystem: Glycine, serine, alanine, and threonine metabolism